Reactions with no subsystem in an organism or community that the file does not name (part 3 of 107)
Subsystem of modelKMX_COL (edkerk/pcSecYeastSpecies), a genome-scale metabolic model of an organism or community that the file does not name. It holds 17128 reactions and 738 genes.

reaction | equation | compartment | EC | gene rule | PMID
myristoyl-CoA:acetylCoA C-myristoyltransferase | acetyl-CoA + myristoyl-CoA → coenzyme A + 3-oxopalmitoyl-CoA | mitochondrion | - | KLMA_20220 | -
myristoyl-CoA:acetylCoA C-myristoyltransferase | coenzyme A + 3-oxopalmitoyl-CoA → acetyl-CoA + myristoyl-CoA | mitochondrion | - | KLMA_20220 | -
Acetyl-CoA:carnitine O-acetyltransferase | acetyl-CoA + (R)-carnitine → coenzyme A + O-acetylcarnitine | mitochondrion | - | KLMA_30654 | -
Acetyl-CoA:carnitine O-acetyltransferase | acetyl-CoA + (R)-carnitine → coenzyme A + O-acetylcarnitine | mitochondrion | - | KLMA_10186 | -
Acetyl-CoA:carnitine O-acetyltransferase | acetyl-CoA + (R)-carnitine → coenzyme A + O-acetylcarnitine | mitochondrion | - | KLMA_60439 | -
(S)-3-Hydroxyhexadecanoyl-CoA:NAD+ oxidoreductase | H+ + NADH + 3-oxopalmitoyl-CoA → NAD + (S)-3-hydroxypalmitoyl-CoA | mitochondrion | - | KLMA_70426 | -
(S)-3-Hydroxyhexadecanoyl-CoA:NAD+ oxidoreductase | NAD + (S)-3-hydroxypalmitoyl-CoA → H+ + NADH + 3-oxopalmitoyl-CoA | mitochondrion | - | KLMA_70426 | -
(S)-3-Hydroxyhexadecanoyl-CoA:NAD+ oxidoreductase | H+ + NADH + 3-oxopalmitoyl-CoA → NAD + (S)-3-hydroxypalmitoyl-CoA | mitochondrion | - | KLMA_30357 | -
(S)-3-Hydroxyhexadecanoyl-CoA:NAD+ oxidoreductase | NAD + (S)-3-hydroxypalmitoyl-CoA → H+ + NADH + 3-oxopalmitoyl-CoA | mitochondrion | - | KLMA_30357 | -
(S)-3-Hydroxyhexadecanoyl-CoA hydro-lyase | (S)-3-hydroxypalmitoyl-CoA → H2O + hexadec-2-enoyl-CoA | mitochondrion | - | KLMA_70426 | -
(S)-3-Hydroxyhexadecanoyl-CoA hydro-lyase | H2O + hexadec-2-enoyl-CoA → (S)-3-hydroxypalmitoyl-CoA | mitochondrion | - | KLMA_70426 | -
(S)-malate:NAD+ oxidoreductase (decarboxylating) | NAD + (S)-malate → carbon dioxide + pyruvate + NADH | mitochondrion | - | KLMA_60335 | -
oxaloacetate carboxy-lyase (pyruvate-forming) | H+ + oxaloacetate → carbon dioxide + pyruvate | mitochondrion | - | KLMA_60335 | -
2-polyprenyl-3-methyl-5-hydroxy-6-methoxy-1,4-benzoquinone[m]+S-adenosyl-L-methionine[m] => S-adenosyl-L-homocysteine[m]+ubiquinone-6[m] | S-adenosyl-L-methionine + 2-polyprenyl-3-methyl-5-hydroxy-6-methoxy-1,4-benzoquinone → ubiquinone-6 + S-adenosyl-L-homocysteine | mitochondrion | - | KLMA_10163 | -
3-polyprenyl-4,5-dihydroxybenzoate[m]+S-adenosyl-L-methionine[m] => 3-polyprenyl-4-hydroxy-5-methoxybenzoate[m]+S-adenosyl-L-homocysteine[m] | S-adenosyl-L-methionine + 3-polyprenyl-4,5-dihydroxybenzoate → H+ + S-adenosyl-L-homocysteine + 3-polyprenyl-4-hydroxy-5-methoxybenzoate | mitochondrion | - | KLMA_10163 | -
S-Adenosyl-L-methionine:uroporphyrin-III C-methyltransferase | NAD + precorrin-2 → H+ + NADH + sirohydrochlorin | mitochondrion | - | KLMA_10243 | -
S-Adenosyl-L-methionine:uroporphyrin-III C-methyltransferase | iron + sirohydrochlorin → 2 H+ + siroheme | mitochondrion | - | KLMA_10243 | -
S-Adenosyl-L-methionine:uroporphyrin-III C-methyltransferase | 2 H+ + siroheme → iron + sirohydrochlorin | mitochondrion | - | KLMA_10243 | -
protoheme ferro-lyase (protoporphyrin-forming) | iron + protoporphyrin → 2 H+ + ferroheme b | mitochondrion | - | KLMA_40178 | -
Cytochrome c apocytochrome-c-lyase | apocytochrome c + ferroheme b → cytochrome c | mitochondrion | - | KLMA_80238 | -
biomass pseudoreaction | 10 ATP [cytoplasm] + 1e-06 coenzyme A [cytoplasm] + 10 H2O [cytoplasm] + 1e-06 NAD [cytoplasm] + 1e-06 NADP(+) [cytoplasm] + 1e-06 glutathione [cytoplasm] + 1e-06 THF [cytoplasm] + 1e-06 FAD [cytoplasm] + 0.02 sulphate [cytoplasm] + 1e-06 3,5-cyclic AMP [cytoplasm] + 1e-06 TTP [cytoplasm] + 0.00099 riboflavin [cytoplasm] + 1e-06 ferroheme b [mitochondrion] + 0.152999 protein [cytoplasm] + 0.407 carbohydrate [cytoplasm] + 0.02949 lipid [cytoplasm] + 0.063 RNA [cytoplasm] + 0.039568 DNA [cytoplasm] → 10 ADP [cytoplasm] + 10 phosphate [cytoplasm] + biomass [extracellular] | several | - | - | -
Uroporphyrinogen-III carboxy-lyase | 4 H+ + uroporphyrinogen III → 4 carbon dioxide + coproporphyrinogen III | mitochondrion | - | KLMA_20181 | -
Coproporphyrinogen:oxygen oxidoreductase(decarboxylating) | 2 H+ + oxygen + coproporphyrinogen III → 2 carbon dioxide + 2 H2O + protoporphyrinogen | mitochondrion | - | KLMA_40115 | -
protoporphyrinogen-IX:oxygen oxidoreductase | 3 oxygen + protoporphyrinogen → protoporphyrin + 3 hydrogen peroxide | mitochondrion | - | KLMA_70313 | -
(S)-3-hydroxydodecanoyl-CoA:NAD+ oxidoreductase | NAD + (R)-3-hydroxylauroyl-CoA → H+ + NADH + 3-oxolauroyl-CoA | mitochondrion | - | KLMA_70426 | -
(S)-3-hydroxydodecanoyl-CoA:NAD+ oxidoreductase | H+ + NADH + 3-oxolauroyl-CoA → NAD + (R)-3-hydroxylauroyl-CoA | mitochondrion | - | KLMA_70426 | -
(S)-3-hydroxydodecanoyl-CoA:NAD+ oxidoreductase | NAD + (R)-3-hydroxylauroyl-CoA → H+ + NADH + 3-oxolauroyl-CoA | mitochondrion | - | KLMA_30357 | -
(S)-3-hydroxydodecanoyl-CoA:NAD+ oxidoreductase | H+ + NADH + 3-oxolauroyl-CoA → NAD + (R)-3-hydroxylauroyl-CoA | mitochondrion | - | KLMA_30357 | -
(S)-Lactate:ferricytochrome-c 2-oxidoreductase | (S)-lactate + 2 ferricytochrome c → 2 H+ + pyruvate + 2 ferrocytochrome c | mitochondrion | - | KLMA_30013 | -
(R)-Lactate:ferricytochrome-c 2-oxidoreductase | 2 ferricytochrome c + (R)-lactate → 2 H+ + pyruvate + 2 ferrocytochrome c | mitochondrion | - | KLMA_40583 | -
(R)-Lactate:ferricytochrome-c 2-oxidoreductase | 2 ferricytochrome c + (R)-lactate → 2 H+ + pyruvate + 2 ferrocytochrome c | mitochondrion | - | KLMA_50301 | -
(R)-Lactate:ferricytochrome-c 2-oxidoreductase | 2 ferricytochrome c + (R)-lactate → 2 H+ + pyruvate + 2 ferrocytochrome c | mitochondrion | - | KLMA_60482 | -
ferrocytochrome-c:hydrogen-peroxide oxidoreductase | 2 H2O + 2 ferricytochrome c → 2 H+ + 2 ferrocytochrome c + hydrogen peroxide | mitochondrion | - | KLMA_50260 | -
Isocitrate:NAD+ oxidoreductase (decarboxylating) | NAD + isocitrate → carbon dioxide + NADH + 2-oxoglutarate | mitochondrion | - | KLMA_20575 | -
isocitrate hydro-lyase (cis-aconitate-forming) | isocitrate → H2O + cis-aconitate | mitochondrion | - | KLMA_10153 | -
isocitrate hydro-lyase (cis-aconitate-forming) | H2O + cis-aconitate → isocitrate | mitochondrion | - | KLMA_30312 | -
isocitrate hydro-lyase (cis-aconitate-forming) | isocitrate → H2O + cis-aconitate | mitochondrion | - | KLMA_30312 | -
enzyme N6-(dihydrolipoyl)lysine:NAD+ oxidoreductase | NAD + enzyme N6-(dihydrolipoyl)lysine → H+ + NADH + enzyme N6-(lipoyl)lysine | mitochondrion | - | KLMA_60420 | -
enzyme N6-(dihydrolipoyl)lysine:NAD+ oxidoreductase | H+ + NADH + enzyme N6-(lipoyl)lysine → NAD + enzyme N6-(dihydrolipoyl)lysine | mitochondrion | - | KLMA_60420 | -
Homoisocitrate hydro-lyase | homoisocitrate → H2O + but-1-ene-1,2,4-tricarboxylic acid | mitochondrion | - | KLMA_30527 | -
5,10-Methenyltetrahydrofolate 5-hydrolase (decyclizing) | H2O + 5,10-methenyl-THF → H+ + 10-formyl-THF | mitochondrion | - | KLMA_60087 | -
10-Formyltetrahydrofolate:L-methionyl-tRNA N-formyltransferase | 10-formyl-THF + Met-tRNA(Met) → H+ + THF + fMet-tRNA(fMet) | mitochondrion | - | KLMA_20043 | -
glycine synthase; | NAD + L-glycine + THF → carbon dioxide + 2 H+ + NADH + 5,10-methylenetetrahydrofolate + ammonium | mitochondrion | - | KLMA_50333 | -
glycine synthase; | NAD + L-glycine + THF → carbon dioxide + 2 H+ + NADH + 5,10-methylenetetrahydrofolate + ammonium | mitochondrion | - | KLMA_60420 | -
Formate:tetrahydrofolate ligase (ADP-forming) | ATP + THF + formate → 2 H+ + ADP + phosphate + 10-formyl-THF | mitochondrion | - | KLMA_60087 | -
5,10-Methenyltetrahydrofolate 5-hydrolase (decyclizing) | H+ + 10-formyl-THF → H2O + 5,10-methenyl-THF | mitochondrion | - | KLMA_60087 | -
5,10-Methenyltetrahydrofolate 5-hydrolase (decyclizing) | H2O + 5,10-methenyl-THF → H+ + 10-formyl-THF | mitochondrion | - | KLMA_70359 | -
5,10-Methenyltetrahydrofolate 5-hydrolase (decyclizing) | H+ + 10-formyl-THF → H2O + 5,10-methenyl-THF | mitochondrion | - | KLMA_70359 | -
Formate:tetrahydrofolate ligase (ADP-forming) | ATP + THF + formate → 2 H+ + ADP + phosphate + 10-formyl-THF | mitochondrion | - | KLMA_70359 | -
CDP-diacylglycerol:L-serine 3-phosphatidyltransferase | CDP-diacylglycerol + L-serine → CMP + phosphatidyl-L-serine | mitochondrion | - | KLMA_20262 | -
Phsophatidyl-L-serine carboxy-lyase | phosphatidyl-L-serine → carbon dioxide + phosphatidylethanolamine | mitochondrion | - | KLMA_20751 | -
G00141[m]+phosphatidylethanolamine[m]=>diglyceride[m]+G00151[m] | phosphatidylethanolamine + G00141 → diglyceride + G00151 | mitochondrion | - | KLMA_50071 | -
6-O-[alpha-D-mannosyl-(1->4)-alpha-D-glucosaminyl]-O-acyl-1-phosphatidyl-1D-myo-inositol[m]+phosphatidylethanolamine[m]=>6-O-{2-O-[(2-aminoethyl)phosphoryl]-alpha-D-mannosyl-(1->4)-alpha-D-glucosaminyl}-O-acyl-1-phosphatidyl-1D-myo-inositol[m]+diglyceride[m] | phosphatidylethanolamine + 6-O-[alpha-D-mannosyl-(1->4)-alpha-D-glucosaminyl]-O-acyl-1-phosphatidyl-1D-myo-inositol → 6-O-{2-O-[(2-aminoethyl)phosphoryl]-alpha-D-mannosyl-(1->4)-alpha-D-glucosaminyl}-O-acyl-1-phosphatidyl-1D-myo-inositol + diglyceride | mitochondrion | - | KLMA_50250 | -
6-O-{2-O-[(2-aminoethyl)phosphoryl]-alpha-D-mannosyl-(1->4)-alpha-D-glucosaminyl}-O-acyl-1-phosphatidyl-1D-myo-inositol[m]+G10617[m]=>6-O-{alpha-D-mannosyl-(1->6)-2-O-[(2-aminoethyl)phosphoryl]-alpha-D-mannosyl-(1->4)-alpha-D-glucosaminyl}-O-acyl-1-phosphatidyl-1D-myo-inositol[m]+G10622[m] | G10617 + 6-O-{2-O-[(2-aminoethyl)phosphoryl]-alpha-D-mannosyl-(1->4)-alpha-D-glucosaminyl}-O-acyl-1-phosphatidyl-1D-myo-inositol → 6-O-{alpha-D-mannosyl-(1->6)-2-O-[(2-aminoethyl)phosphoryl]-alpha-D-mannosyl-(1->4)-alpha-D-glucosaminyl}-O-acyl-1-phosphatidyl-1D-myo-inositol + G10622 | mitochondrion | - | KLMA_60113 | -
6-O-{alpha-D-mannosyl-(1->6)-2-O-[(2-aminoethyl)phosphoryl]-alpha-D-mannosyl-(1->4)-alpha-D-glucosaminyl}-O-acyl-1-phosphatidyl-1D-myo-inositol[m]+G10617[m]=>6-O-{alpha-D-mannosyl-(1->2)-alpha-D-mannosyl-(1->6)-2-O-[(2-aminoethyl)phosphoryl]-alpha-D-mannosyl-(1->4)-alpha-D-glucosaminyl}-O-acyl-1-phosphatidyl-1D-myo-inositol[m]+G10622[m] | 6-O-{alpha-D-mannosyl-(1->6)-2-O-[(2-aminoethyl)phosphoryl]-alpha-D-mannosyl-(1->4)-alpha-D-glucosaminyl}-O-acyl-1-phosphatidyl-1D-myo-inositol + G10617 → 6-O-{alpha-D-mannosyl-(1->2)-alpha-D-mannosyl-(1->6)-2-O-[(2-aminoethyl)phosphoryl]-alpha-D-mannosyl-(1->4)-alpha-D-glucosaminyl}-O-acyl-1-phosphatidyl-1D-myo-inositol + G10622 | mitochondrion | - | KLMA_60009 | -
6-O-{alpha-D-mannosyl-(1->2)-alpha-D-mannosyl-(1->6)-2-O-[(2-aminoethyl)phosphoryl]-alpha-D-mannosyl-(1->4)-alpha-D-glucosaminyl}-O-acyl-1-phosphatidyl-1D-myo-inositol[m]+G10617[m]=>G00140[m]+G10622[m] | 6-O-{alpha-D-mannosyl-(1->2)-alpha-D-mannosyl-(1->6)-2-O-[(2-aminoethyl)phosphoryl]-alpha-D-mannosyl-(1->4)-alpha-D-glucosaminyl}-O-acyl-1-phosphatidyl-1D-myo-inositol + G10617 → G10622 + G00140 | mitochondrion | - | KLMA_10289 | -
Phsophatidyl-L-serine carboxy-lyase | phosphatidyl-L-serine → carbon dioxide + phosphatidylethanolamine | mitochondrion | - | KLMA_30194 | -
L-Valine:tRNAVal ligase (AMP-forming) | ATP + L-valine + tRNA(Val), mitochondrial → diphosphate + AMP + Val-tRNA(Val) | mitochondrion | - | KLMA_50431 | -
(2S,3R)-3-Hydroxybutane-1,2,3-tricarboxylate hydro-lyase | 3 H+ + (2S,3R)-3-hydroxybutane-1,2,3-tricarboxylic acid → H2O + (Z)-but-2-ene-1,2,3-tricarboxylate | mitochondrion | - | KLMA_10153 | -
(2S,3R)-3-Hydroxybutane-1,2,3-tricarboxylate hydro-lyase | H2O + (Z)-but-2-ene-1,2,3-tricarboxylate → 3 H+ + (2S,3R)-3-hydroxybutane-1,2,3-tricarboxylic acid | mitochondrion | - | KLMA_10153 | -
(2S,3R)-3-Hydroxybutane-1,2,3-tricarboxylate hydro-lyase | 3 H+ + (2S,3R)-3-hydroxybutane-1,2,3-tricarboxylic acid → H2O + (Z)-but-2-ene-1,2,3-tricarboxylate | mitochondrion | - | KLMA_30312 | -
(2S,3R)-3-Hydroxybutane-1,2,3-tricarboxylate hydro-lyase | H2O + (Z)-but-2-ene-1,2,3-tricarboxylate → 3 H+ + (2S,3R)-3-hydroxybutane-1,2,3-tricarboxylic acid | mitochondrion | - | KLMA_30312 | -
succinyl-CoA:enzyme N6-(dihydrolipoyl)lysine S-succinyltransferase | coenzyme A + [dihydrolipoyllysine-residue succinyltransferase] S-succinyldihydrolipoyllysine → H+ + enzyme N6-(dihydrolipoyl)lysine + succinyl-CoA | mitochondrion | - | KLMA_50493 | -
Ethanol:NADP+ oxidoreductase | H+ + acetaldehyde + NADPH → NADP(+) + ethanol | mitochondrion | - | KLMA_40220 | -
Ethanol:NADP+ oxidoreductase | H+ + acetaldehyde + NADPH → NADP(+) + ethanol | mitochondrion | - | KLMA_80306 | -
Ethanol:NADP+ oxidoreductase | H+ + acetaldehyde + NADPH → NADP(+) + ethanol | mitochondrion | - | KLMA_20158 | -
Ethanol:NADP+ oxidoreductase | H+ + acetaldehyde + NADPH → NADP(+) + ethanol | mitochondrion | - | KLMA_80339 | -
Ethanol:NADP+ oxidoreductase | H+ + acetaldehyde + NADPH → NADP(+) + ethanol | mitochondrion | - | KLMA_60425 | -
ethanol:NAD+ oxidoreductase | H+ + acetaldehyde + NADH → NAD + ethanol | mitochondrion | - | KLMA_40102 | -
ethanol:NAD+ oxidoreductase | H+ + acetaldehyde + NADH → NAD + ethanol | mitochondrion | - | KLMA_40220 | -
ethanol:NAD+ oxidoreductase | H+ + acetaldehyde + NADH → NAD + ethanol | mitochondrion | - | KLMA_80306 | -
ethanol:NAD+ oxidoreductase | H+ + acetaldehyde + NADH → NAD + ethanol | mitochondrion | - | KLMA_20158 | -
ethanol:NAD+ oxidoreductase | H+ + acetaldehyde + NADH → NAD + ethanol | mitochondrion | - | KLMA_20005 | -
ethanol:NAD+ oxidoreductase | H+ + acetaldehyde + NADH → NAD + ethanol | mitochondrion | - | KLMA_50315 | -
ethanol:NAD+ oxidoreductase | H+ + acetaldehyde + NADH → NAD + ethanol | mitochondrion | - | KLMA_40624 | -
Succinate:ubiquinone oxidoreductase | ubiquinone-6 + FADH2 → H+ + ubiquinol-6 + FAD | mitochondrion | - | KLMA_80408 and KLMA_20466 and KLMA_50550 and KLMA_30124 | -
Succinate:ubiquinone oxidoreductase | H+ + ubiquinol-6 + FAD → ubiquinone-6 + FADH2 | mitochondrion | - | KLMA_80408 and KLMA_20466 and KLMA_50550 and KLMA_30124 | -
6-Phospho-D-glucono-1,5-lactone lactonohydrolase | H2O + 6-O-phosphono-D-glucono-1,5-lactone → H+ + 6-phospho-D-gluconate | mitochondrion | - | KLMA_70192 | -
6-Phospho-D-glucono-1,5-lactone lactonohydrolase | H2O + 6-O-phosphono-D-glucono-1,5-lactone → H+ + 6-phospho-D-gluconate | mitochondrion | - | KLMA_10331 | -
ATP:D-Gluconate 6-phosphotransferase | ATP + D-gluconic acid → H+ + ADP + 6-phospho-D-gluconate | cytoplasm | - | KLMA_60382 | -
6-phospho-D-gluconate:NADP+ 2-oxidoreductase (decarboxylating) | NADP(+) + 6-phospho-D-gluconate → carbon dioxide + NADPH + D-ribulose 5-phosphate | cytoplasm | - | KLMA_10468 | -
D-ribose-5-phosphate aldose-ketose-isomerase | D-ribulose 5-phosphate → D-ribose 5-phosphate | cytoplasm | - | KLMA_80221 | -
ATP:D-ribose-5-phosphate diphosphotransferase | ATP + D-ribose 5-phosphate → H+ + AMP + PRPP | cytoplasm | - | KLMA_40524 | -
5-phosphoribosylamine:diphosphate phospho-alpha-D-ribosyltransferase (glutamate-amidating) | H2O + PRPP + L-glutamine → diphosphate + 5-phosphoribosylamine + L-glutamate | cytoplasm | - | KLMA_10505 | -
5-Phospho-D-ribosylamine:glycine ligase (ADP-forming) | ATP + L-glycine + 5-phosphoribosylamine → H+ + ADP + phosphate + 5-phospho-ribosyl-glycineamide | cytoplasm | - | KLMA_30697 | -
10-Formyltetrahydrofolate:5'-phosphoribosylglycinamide formyltransferase | H+ + 5-phospho-ribosyl-glycineamide + 10-formyl-THF → THF + 5-phosphoribosyl-N-formylglycineamide | cytoplasm | - | KLMA_30697 | -
5'-Phosphoribosylformylglycinamide:L-glutamine amido-ligase (ADP-forming) | ATP + H2O + L-glutamine + 5-phosphoribosyl-N-formylglycineamide → H+ + ADP + phosphate + L-glutamate + 5-phosphoribosyl-N-formylglycineamidine | cytoplasm | - | KLMA_50283 | -
2-(Formamido)-N1-(5-phosphoribosyl)acetamidine cyclo-ligase (ADP-forming) | ATP + 5-phosphoribosyl-N-formylglycineamidine → H+ + ADP + phosphate + 5-phosphoribosyl-5-aminoimidazole | cytoplasm | - | KLMA_30697 | -
1-(5-phospho-D-ribosyl)-5-amino-4-imidazolecarboxylate carboxy-lyase | carbon dioxide + 5-phosphoribosyl-5-aminoimidazole → 2 H+ + phosphoribosyl-carboxy-aminoimidazole | cytoplasm | - | KLMA_20598 | -
1-(5-Phosphoribosyl)-5-amino-4-carboxyimidazole:L-aspartate ligase (ADP-forming) | ATP + L-aspartate + phosphoribosyl-carboxy-aminoimidazole → H+ + ADP + phosphate + 5-phosphoribosyl-4-(N-succinocarboxamide)-5-aminoimidazole | cytoplasm | - | KLMA_10189 | -
1-(5'-Phosphoribosyl)-5-amino-4-(N-succinocarboxamide)-imidazole AMP-lyase | 5-phosphoribosyl-4-(N-succinocarboxamide)-5-aminoimidazole → fumarate + AICAR | cytoplasm | - | KLMA_30075 | -
1-(5'-Phosphoribosyl)-5-amino-4-imidazolecarboxamide:pyrophosphate phosphoribosyltransferase | diphosphate + AICAR → PRPP + 5-amino-4-imidazolecarboxyamide | cytoplasm | - | KLMA_40587 | -
Orotidine-5'-phosphate:diphosphate phospho-alpha-D-ribosyl-transferase | PRPP + orotate → diphosphate + orotidine 5-(dihydrogen phosphate) | cytoplasm | - | KLMA_10731 | -
orotidine-5'-phosphate carboxy-lyase (UMP-forming) | H+ + orotidine 5-(dihydrogen phosphate) → carbon dioxide + UMP | cytoplasm | - | KLMA_10731 | -
ATP:UMP phosphotransferase | ATP + UMP → ADP + UDP | cytoplasm | - | KLMA_40365 | -
Uridine 5'-monophosphate phosphohydrolase | H2O + UMP → phosphate + uridine | cytoplasm | - | KLMA_30643 | -
ATP:uridine 5'-phosphotransferase | ATP + uridine → H+ + ADP + UMP | cytoplasm | - | KLMA_50229 | -
Uridine 5'-monophosphate phosphohydrolase | H2O + UMP → phosphate + uridine | cytoplasm | - | KLMA_30679 | -
ATP:uridine 5'-phosphotransferase | ATP + uridine → H+ + ADP + UMP | cytoplasm | - | KLMA_60464 | -
UMP:diphosphate phospho-alpha-D-ribosyltransferase | diphosphate + UMP → PRPP + uracil | cytoplasm | - | KLMA_10735 | -
Orotidine-5'-phosphate:diphosphate phospho-alpha-D-ribosyl-transferase | PRPP + orotate → diphosphate + orotidine 5-(dihydrogen phosphate) | cytoplasm | - | KLMA_10587 | -
Orotidine-5'-phosphate:diphosphate phospho-alpha-D-ribosyl-transferase | diphosphate + orotidine 5-(dihydrogen phosphate) → PRPP + orotate | cytoplasm | - | KLMA_10731 | -
(S)-Dihydroorotate:oxygen oxidoreductase | succinate + orotate → fumarate + (S)-dihydroorotate | cytoplasm | - | KLMA_10832 | -
(S)-Dihydroorotate:oxygen oxidoreductase | fumarate + (S)-dihydroorotate → succinate + orotate | cytoplasm | - | KLMA_10832 | -
(S)-Dihydroorotate:oxygen oxidoreductase | succinate + orotate → fumarate + (S)-dihydroorotate | cytoplasm | - | KLMA_30480 | -
(S)-Dihydroorotate:oxygen oxidoreductase | fumarate + (S)-dihydroorotate → succinate + orotate | cytoplasm | - | KLMA_30480 | -
O-Succinyl-L-homoserine succinate-lyase (deaminating; 2-oxobutanoate-forming) | H+ + ammonium + succinate + 2-oxobutanoate → H2O + O-succinyl-L-homoserine | cytoplasm | - | KLMA_80406 | -
O-Succinyl-L-homoserine succinate-lyase (deaminating; 2-oxobutanoate-forming) | H2O + O-succinyl-L-homoserine → H+ + ammonium + succinate + 2-oxobutanoate | cytoplasm | - | KLMA_80406 | -
O-Succinyl-L-homoserine succinate-lyase (deaminating; 2-oxobutanoate-forming) | H+ + ammonium + succinate + 2-oxobutanoate → H2O + O-succinyl-L-homoserine | cytoplasm | - | KLMA_40510 | -
O-Succinyl-L-homoserine succinate-lyase (deaminating; 2-oxobutanoate-forming) | H2O + O-succinyl-L-homoserine → H+ + ammonium + succinate + 2-oxobutanoate | cytoplasm | - | KLMA_40510 | -
(2R,3S)-3-methylmalate:NAD+ oxidoreductase | carbon dioxide + NADH + 2-oxobutanoate → NAD + D-erythro-3-methylmalate | cytoplasm | - | KLMA_20483 | -
2-Aminobut-2-enoate aminohydrolase (spontaneous) | ammonium + 2-oxobutanoate → H+ + H2O + 2-aminobut-2-enoate | cytoplasm | - | KLMA_20354 | -
2-Aminobut-2-enoate aminohydrolase (spontaneous) | H+ + H2O + 2-aminobut-2-enoate → ammonium + 2-oxobutanoate | cytoplasm | - | KLMA_20354 | -
2-Aminobut-2-enoate aminohydrolase (spontaneous) | ammonium + 2-oxobutanoate → H+ + H2O + 2-aminobut-2-enoate | cytoplasm | - | KLMA_80406 | -
2-Aminobut-2-enoate aminohydrolase (spontaneous) | H+ + H2O + 2-aminobut-2-enoate → ammonium + 2-oxobutanoate | cytoplasm | - | KLMA_80406 | -
O4-succinyl-L-homoserine:hydrogen sulfide S-(3-amino-3-carboxypropyl)transferase; | hydrogen sulfide + O-succinyl-L-homoserine → succinate + L-homocysteine | cytoplasm | - | KLMA_40510 | -
Cystathionine L-homocysteine-lyase (deaminating) | pyruvate + ammonium + L-homocysteine → H2O + cystathionine | cytoplasm | - | KLMA_30325 | -
Cystathionine L-homocysteine-lyase (deaminating) | H2O + cystathionine → pyruvate + ammonium + L-homocysteine | cytoplasm | - | KLMA_30325 | -
L-serine hydro-lyase (adding homocysteine; L-cystathionine-forming) | L-homocysteine + L-serine → H2O + L-cystathionine | cytoplasm | - | KLMA_20288 | -
L-cystathionine cysteine-lyase (deaminating; 2-oxobutanoate-forming) | H2O + L-cystathionine → ammonium + 2-oxobutanoate + L-cysteine | cytoplasm | - | KLMA_20354 | -
L-Cysteine hydrogen-sulfide-lyase (deaminating; pyruvate-forming) | H2O + L-cysteine → H+ + pyruvate + ammonium + hydrogen sulfide | cytoplasm | - | KLMA_20354 | -
L-Cysteine hydrogen-sulfide-lyase (deaminating; pyruvate-forming) | H+ + pyruvate + ammonium + hydrogen sulfide → H2O + L-cysteine | cytoplasm | - | KLMA_20354 | -
L-Cysteine hydrogen-sulfide-lyase (deaminating; pyruvate-forming) | H2O + L-cysteine → H+ + pyruvate + ammonium + hydrogen sulfide | cytoplasm | - | KLMA_80406 | -
L-Cysteine hydrogen-sulfide-lyase (deaminating; pyruvate-forming) | H+ + pyruvate + ammonium + hydrogen sulfide → H2O + L-cysteine | cytoplasm | - | KLMA_80406 | -
L-Cysteine hydrogen-sulfide-lyase (deaminating; pyruvate-forming) | H2O + L-cysteine → H+ + pyruvate + ammonium + hydrogen sulfide | cytoplasm | - | KLMA_30325 | -
L-Cysteine hydrogen-sulfide-lyase (deaminating; pyruvate-forming) | H+ + pyruvate + ammonium + hydrogen sulfide → H2O + L-cysteine | cytoplasm | - | KLMA_30325 | -
L-Cysteine:2-oxoglutarate aminotransferase | 2-oxoglutarate + L-cysteine → L-glutamate + mercaptopyruvate | cytoplasm | - | KLMA_20153 | -
L-Glutamate:NADP+ oxidoreductase (deaminating) | H2O + NADP(+) + L-glutamate → H+ + NADPH + 2-oxoglutarate + ammonium | cytoplasm | - | KLMA_50019 | -
2,5-dioxopentanoate:NADP+ 5-oxidoreductase | 2 H+ + NADPH + 2-oxoglutarate → H2O + NADP(+) + 2,5-dioxopentanoate | cytoplasm | - | KLMA_20673 | -
Acetaldehyde:NADP+ oxidoreductase | H2O + acetaldehyde + NADP(+) → 2 H+ + acetate + NADPH | cytoplasm | - | KLMA_20673 | -
Acetate:CoA ligase (AMP-forming) | ATP + acetate + coenzyme A → acetyl-CoA + AMP + diphosphate | cytoplasm | - | KLMA_30602 | -
alcohol acetyltransferase (ethanol) | acetyl-CoA + ethanol → coenzyme A + ethyl acetate | cytoplasm | - | KLMA_30203 | -
ethyl acetate-hydrolyzing esterase | H2O + ethyl acetate → H+ + acetate + ethanol | cytoplasm | - | KLMA_20604 | -
Acetate:CoA ligase (AMP-forming) | ATP + acetate + coenzyme A → acetyl-CoA + AMP + diphosphate | cytoplasm | - | KLMA_50533 | -
acetyl-CoA:oxaloacetate C-acetyltransferase (thioester-hydrolysing) | acetyl-CoA + oxaloacetate + H2O → H+ + coenzyme A + citrate | cytoplasm | - | KLMA_20105 | -
acetyl-CoA:oxaloacetate C-acetyltransferase (thioester-hydrolysing) | acetyl-CoA + oxaloacetate + H2O → H+ + coenzyme A + citrate | cytoplasm | - | KLMA_70444 | -
acetyl-CoA:D-glucosamine-6-phosphate N-acetyltransferase | acetyl-CoA + alpha-D-glucosamine 6-phosphate → 2 H+ + coenzyme A + N-acetyl-D-glucosamine 6-phosphate | cytoplasm | - | KLMA_20768 | -
N-Acetyl-D-glucosamine 1-phosphate 1,6-phosphomutase | 2 H+ + N-acetyl-D-glucosamine 6-phosphate → N-acetyl-alpha-D-glucosamine 1-phosphate | cytoplasm | - | KLMA_80026 | -
UTP:N-acetyl-alpha-D-glucosamine-1-phosphate uridylyltransferase | UTP + N-acetyl-alpha-D-glucosamine 1-phosphate → H+ + diphosphate + UDP-N-acetyl-alpha-D-glucosamine | cytoplasm | - | KLMA_20643 | -
UDP-N-acetyl-D-glucosamine 4-epimerase | UDP-N-acetyl-alpha-D-glucosamine → UDP-N-acetyl-D-galactosamine | cytoplasm | - | KLMA_20332 | -
UDP-N-acetyl-D-glucosamine 4-epimerase | UDP-N-acetyl-D-galactosamine → UDP-N-acetyl-alpha-D-glucosamine | cytoplasm | - | KLMA_20332 | -
UDP-N-acetyl-alpha-D-glucosamine[c] => chitin[c]+UDP[c] | UDP-N-acetyl-alpha-D-glucosamine → H+ + UDP + chitin | cytoplasm | - | KLMA_40217 | -
chitin[c]+H2O[c]<=>N-acetyl-D-glucosamine[c] | H2O + chitin → N-acetyl-D-glucosamine | cytoplasm | - | KLMA_10216 | -
chitin[c]+H2O[c]<=>N-acetyl-D-glucosamine[c] | N-acetyl-D-glucosamine → H2O + chitin | cytoplasm | - | KLMA_10216 | -
chitin[c]+H2O[c]<=>N-acetyl-D-glucosamine[c] | H2O + chitin → N-acetyl-D-glucosamine | cytoplasm | - | KLMA_20612 | -
chitin[c]+H2O[c]<=>N-acetyl-D-glucosamine[c] | N-acetyl-D-glucosamine → H2O + chitin | cytoplasm | - | KLMA_20612 | -
carbohydrate pseudoreaction | 1.5925 mannan + 1.274 amylose + 0.05749 trehalose + 3.0444 (1->3)-beta-D-glucan + 0.14061 chitin → carbohydrate | cytoplasm | - | - | -
UDP-N-acetyl-alpha-D-glucosamine[c] => chitin[c]+UDP[c] | UDP-N-acetyl-alpha-D-glucosamine → H+ + UDP + chitin | cytoplasm | - | KLMA_10658 | -
UDP-N-acetyl-alpha-D-glucosamine[c] => chitin[c]+UDP[c] | UDP-N-acetyl-alpha-D-glucosamine → H+ + UDP + chitin | cytoplasm | - | KLMA_10656 | -
UDP-N-acetyl-D-glucosamine:dolichyl-phosphate N-acetyl-D-glucosamine phosphotransferase | UDP-N-acetyl-alpha-D-glucosamine + dolichyl phosphate → UMP + G00001 | cytoplasm | - | KLMA_20405 | -
UDP-N-acetyl-D-glucosamine:dolichyl-phosphate N-acetyl-D-glucosamine phosphotransferase | UMP + G00001 → UDP-N-acetyl-alpha-D-glucosamine + dolichyl phosphate | cytoplasm | - | KLMA_20405 | -
UDPglucose:dolichyl-phosphate beta-D-glucosyltransferase | UDP-D-glucose + dolichyl phosphate → UDP + dolichyl beta-D-glucosyl phosphate | cytoplasm | - | KLMA_70223 | -
GDPmannose:dolichyl-phosphate O-beta-D-mannosyltransferase | GDP-alpha-D-mannose + dolichyl phosphate → GDP + dolichyl D-mannosyl phosphate | cytoplasm | - | KLMA_40471 | -
dolichyl D-mannosyl phosphate[c]<=>dolichyl phosphate[c]+mannan[c] | dolichyl D-mannosyl phosphate → H+ + mannan + dolichyl phosphate | cytoplasm | - | KLMA_20657 | -
dolichyl D-mannosyl phosphate[c]<=>dolichyl phosphate[c]+mannan[c] | H+ + mannan + dolichyl phosphate → dolichyl D-mannosyl phosphate | cytoplasm | - | KLMA_20657 | -
dolichyl D-mannosyl phosphate[c]<=>dolichyl phosphate[c]+mannan[c] | dolichyl D-mannosyl phosphate → H+ + mannan + dolichyl phosphate | cytoplasm | - | KLMA_30233 | -
dolichyl D-mannosyl phosphate[c]<=>dolichyl phosphate[c]+mannan[c] | H+ + mannan + dolichyl phosphate → dolichyl D-mannosyl phosphate | cytoplasm | - | KLMA_30233 | -
dolichyl D-mannosyl phosphate[c]<=>dolichyl phosphate[c]+mannan[c] | dolichyl D-mannosyl phosphate → H+ + mannan + dolichyl phosphate | cytoplasm | - | KLMA_40486 | -
dolichyl D-mannosyl phosphate[c]<=>dolichyl phosphate[c]+mannan[c] | H+ + mannan + dolichyl phosphate → dolichyl D-mannosyl phosphate | cytoplasm | - | KLMA_40486 | -
dolichyl D-mannosyl phosphate[c]<=>dolichyl phosphate[c]+mannan[c] | dolichyl D-mannosyl phosphate → H+ + mannan + dolichyl phosphate | cytoplasm | - | KLMA_40257 | -
dolichyl D-mannosyl phosphate[c]<=>dolichyl phosphate[c]+mannan[c] | H+ + mannan + dolichyl phosphate → dolichyl D-mannosyl phosphate | cytoplasm | - | KLMA_40257 | -
dolichyl D-mannosyl phosphate[c]<=>dolichyl phosphate[c]+mannan[c] | dolichyl D-mannosyl phosphate → H+ + mannan + dolichyl phosphate | cytoplasm | - | KLMA_30539 | -
dolichyl D-mannosyl phosphate[c]<=>dolichyl phosphate[c]+mannan[c] | H+ + mannan + dolichyl phosphate → dolichyl D-mannosyl phosphate | cytoplasm | - | KLMA_30539 | -
UDP-N-acetyl-glucosamine-1-P transferase | UDP-N-acetyl-alpha-D-glucosamine + dolichyl phosphate → UMP + N-acetyl-D-diglucosaminyldiphosphodolichol | cytoplasm | - | - | -
RNA pseudoreaction | 0.92808 AMP + 0.58651 CMP + 0.64069 GMP + 0.78947 UMP → RNA | cytoplasm | - | - | -
UDP-GlcNAc transferase | UDP-N-acetyl-alpha-D-glucosamine + N-acetyl-D-diglucosaminyldiphosphodolichol → UDP + N,N-diacetylchitobiosyldiphosphodolichol | cytoplasm | - | - | -
Mannosyltransferase | GDP-alpha-D-mannose + N,N-diacetylchitobiosyldiphosphodolichol → GDP + alpha-D-mannosyldiacetylchitobiosyldiphosphodolichol | cytoplasm | - | - | -
alpha-1,3-mannosyltransferase | GDP-alpha-D-mannose + alpha-D-mannosyldiacetylchitobiosyldiphosphodolichol → GDP + Mannose(2)GlucoseNAc(2)-PP-dolichol | cytoplasm | - | - | -
alpha-1,6-mannosyltransferase | GDP-alpha-D-mannose + Mannose(2)GlucoseNAc(2)-PP-dolichol → GDP + Mannose(3)GlucoseNAc(2)-PP-dolichol | cytoplasm | - | - | -
alpha-1,2-mannosyltransferase | GDP-alpha-D-mannose + Mannose(3)GlucoseNAc(2)-PP-dolichol → GDP + Mannose(4)GlucoseNAc(2)-PP-dolichol | cytoplasm | - | - | -
alpha-1,2-mannosyltransferase | GDP-alpha-D-mannose + Mannose(4)GlucoseNAc(2)-PP-dolichol → GDP + Mannose(5)GlucoseNAc(2)-PP-dolichol | cytoplasm | - | - | -
GDP-alpha-D-mannose[c]<=>GDP[c]+mannan[c] | H+ + GDP + mannan → GDP-alpha-D-mannose | cytoplasm | - | KLMA_10707 | -
GDP-alpha-D-mannose[c]<=>GDP[c]+mannan[c] | GDP-alpha-D-mannose → H+ + GDP + mannan | cytoplasm | - | KLMA_10707 | -
GDP-alpha-D-mannose[c]<=>GDP[c]+mannan[c] | H+ + GDP + mannan → GDP-alpha-D-mannose | cytoplasm | - | KLMA_80049 | -
GDP-alpha-D-mannose[c]<=>GDP[c]+mannan[c] | GDP-alpha-D-mannose → H+ + GDP + mannan | cytoplasm | - | KLMA_80049 | -
G10614[c]+mannan[c]<=>G10620[c]+G10737[c] | mannan + G10614 → G10620 + G10737 | cytoplasm | - | KLMA_70427 | -
G00002[c]+G10614[c]<=>G00003[c]+G10620[c] | G00003 + G10620 → G00002 + G10614 | cytoplasm | - | KLMA_80292 | -
G00001[c]+G10610[c]<=>G00002[c]+G10619[c] | G00002 + G10619 → G00001 + G10610 | cytoplasm | - | KLMA_40126 and KLMA_50144 | -
G00001[c]+G10610[c]<=>G00002[c]+G10619[c] | G00001 + G10610 → G00002 + G10619 | cytoplasm | - | KLMA_40126 and KLMA_50144 | -
G00002[c]+G10614[c]<=>G00003[c]+G10620[c] | G00002 + G10614 → G00003 + G10620 | cytoplasm | - | KLMA_80292 | -
G00003[c]+G10614[c]<=>G00004[c]+G10620[c] | G00003 + G10614 → G10620 + G00004 | cytoplasm | - | KLMA_40539 | -
G00003[c]+G10614[c]<=>G00004[c]+G10620[c] | G10620 + G00004 → G00003 + G10614 | cytoplasm | - | KLMA_40539 | -
GDP-mannose:glycolipid 1,2-alpha-D-mannosyltransferase | G10614 + G00005 → G10620 + G10526 | cytoplasm | - | KLMA_80151 | -
GDP-mannose:glycolipid 1,2-alpha-D-mannosyltransferase | G10620 + G10526 → G10614 + G00005 | cytoplasm | - | KLMA_80151 | -
G00004[c]+G10614[c]<=>G00005[c]+G10620[c] | G10620 + G00005 → G10614 + G00004 | cytoplasm | - | KLMA_40539 | -
G00004[c]+G10614[c]<=>G00005[c]+G10620[c] | G10614 + G00004 → G10620 + G00005 | cytoplasm | - | KLMA_40539 | -
GDP-mannose:glycolipid 1,2-alpha-D-mannosyltransferase | G10620 + G00006 → G10614 + G10526 | cytoplasm | - | KLMA_80151 | -
GDP-mannose:glycolipid 1,2-alpha-D-mannosyltransferase | G10614 + G10526 → G10620 + G00006 | cytoplasm | - | KLMA_80151 | -
G00006[c]+G10617[c]<=>G10595[c]+G10622[c] | G00006 + G10617 → G10622 + G10595 | cytoplasm | - | KLMA_80379 | -
G00006[c]+G10617[c]<=>G10595[c]+G10622[c] | G10622 + G10595 → G00006 + G10617 | cytoplasm | - | KLMA_80379 | -
G10595[c]+G10617[c]<=>G10596[c]+G10622[c] | G10595 + G10617 → G10622 + G10596 | cytoplasm | - | KLMA_50609 | -
G10595[c]+G10617[c]<=>G10596[c]+G10622[c] | G10622 + G10596 → G10595 + G10617 | cytoplasm | - | KLMA_50609 | -
G10596[c]+G10617[c]<=>G10597[c]+G10622[c] | G10617 + G10596 → G10622 + G10597 | cytoplasm | - | KLMA_70199 | -
G10596[c]+G10617[c]<=>G10597[c]+G10622[c] | G10622 + G10597 → G10617 + G10596 | cytoplasm | - | KLMA_70199 | -
G10597[c]+G10617[c]<=>G00007[c]+G10622[c] | G10617 + G10597 → G00007 + G10622 | cytoplasm | - | KLMA_50609 | -
G00007[c]+G10618[c]<=>G10598[c]+G10622[c] | G00007 + G10618 → G10598 + G10622 | cytoplasm | - | KLMA_80037 | -
G00007[c]+G10618[c]<=>G10598[c]+G10622[c] | G10598 + G10622 → G00007 + G10618 | cytoplasm | - | KLMA_80037 | -
G10597[c]+G10617[c]<=>G00007[c]+G10622[c] | G00007 + G10622 → G10617 + G10597 | cytoplasm | - | KLMA_50609 | -
6-(alpha-D-glucosaminyl)-O-acyl-1-phosphatidyl-1D-myo-inositol[c]+G10617[c]=>6-O-[alpha-D-mannosyl-(1->4)-alpha-D-glucosaminyl]-O-acyl-1-phosphatidyl-1D-myo-inositol[c]+G10622[c] | G10617 + 6-(alpha-D-glucosaminyl)-O-acyl-1-phosphatidyl-1D-myo-inositol → G10622 + 6-O-[alpha-D-mannosyl-(1->4)-alpha-D-glucosaminyl]-O-acyl-1-phosphatidyl-1D-myo-inositol | cytoplasm | - | KLMA_20687 | -
G10598[c]+G10618[c]<=>G10599[c]+G10622[c] | G10622 + G10599 → G10598 + G10618 | cytoplasm | - | KLMA_30269 | -
G10598[c]+G10618[c]<=>G10599[c]+G10622[c] | G10598 + G10618 → G10622 + G10599 | cytoplasm | - | KLMA_30269 | -
G10599[c]+G10618[c]<=>G00008[c]+G10622[c] | G10618 + G10599 → G10622 + G00008 | cytoplasm | - | KLMA_60055 | -
G00008[c]+protein asparagine[c]<=>dolichyl diphosphate[c]+G00009[c] | G00008 + protein asparagine → dolichyl diphosphate + G00009 | cytoplasm | - | KLMA_30378 | -
Dolichyl-diphosphate phosphohydrolase | H2O + dolichyl diphosphate → H+ + phosphate + dolichyl phosphate | cytoplasm | - | KLMA_50192 | -
G00008[c]+protein asparagine[c]<=>dolichyl diphosphate[c]+G00009[c] | dolichyl diphosphate + G00009 → G00008 + protein asparagine | cytoplasm | - | KLMA_30378 | -
Dolichyl-diphosphooligosaccharide:protein-L-asparagine oligopolysaccharidotransferase | protein asparagine + dolichyl diphosphooligosaccharide → H+ + dolichyl diphosphate + glycoprotein with the oligosaccharide chain attached by N-glycosyl linkage to protein L-asparagine | cytoplasm | - | KLMA_50597 | -
Dolichyl-diphosphooligosaccharide:protein-L-asparagine oligopolysaccharidotransferase | H+ + dolichyl diphosphate + glycoprotein with the oligosaccharide chain attached by N-glycosyl linkage to protein L-asparagine → protein asparagine + dolichyl diphosphooligosaccharide | cytoplasm | - | KLMA_50597 | -
Dolichyl-diphosphooligosaccharide:protein-L-asparagine oligopolysaccharidotransferase | protein asparagine + dolichyl diphosphooligosaccharide → H+ + dolichyl diphosphate + glycoprotein with the oligosaccharide chain attached by N-glycosyl linkage to protein L-asparagine | cytoplasm | - | KLMA_20114 | -
Dolichyl-diphosphooligosaccharide:protein-L-asparagine oligopolysaccharidotransferase | H+ + dolichyl diphosphate + glycoprotein with the oligosaccharide chain attached by N-glycosyl linkage to protein L-asparagine → protein asparagine + dolichyl diphosphooligosaccharide | cytoplasm | - | KLMA_20114 | -
Dolichyl-diphosphooligosaccharide:protein-L-asparagine oligopolysaccharidotransferase | protein asparagine + dolichyl diphosphooligosaccharide → H+ + dolichyl diphosphate + glycoprotein with the oligosaccharide chain attached by N-glycosyl linkage to protein L-asparagine | cytoplasm | - | KLMA_80229 | -
Dolichyl-diphosphooligosaccharide:protein-L-asparagine oligopolysaccharidotransferase | H+ + dolichyl diphosphate + glycoprotein with the oligosaccharide chain attached by N-glycosyl linkage to protein L-asparagine → protein asparagine + dolichyl diphosphooligosaccharide | cytoplasm | - | KLMA_80229 | -
Dolichyl-diphosphooligosaccharide:protein-L-asparagine oligopolysaccharidotransferase | protein asparagine + dolichyl diphosphooligosaccharide → H+ + dolichyl diphosphate + glycoprotein with the oligosaccharide chain attached by N-glycosyl linkage to protein L-asparagine | cytoplasm | - | KLMA_80204 | -
Dolichyl-diphosphooligosaccharide:protein-L-asparagine oligopolysaccharidotransferase | H+ + dolichyl diphosphate + glycoprotein with the oligosaccharide chain attached by N-glycosyl linkage to protein L-asparagine → protein asparagine + dolichyl diphosphooligosaccharide | cytoplasm | - | KLMA_80204 | -
Dolichyl-diphosphooligosaccharide:protein-L-asparagine oligopolysaccharidotransferase | protein asparagine + dolichyl diphosphooligosaccharide → H+ + dolichyl diphosphate + glycoprotein with the oligosaccharide chain attached by N-glycosyl linkage to protein L-asparagine | cytoplasm | - | KLMA_40592 | -
Dolichyl-diphosphooligosaccharide:protein-L-asparagine oligopolysaccharidotransferase | H+ + dolichyl diphosphate + glycoprotein with the oligosaccharide chain attached by N-glycosyl linkage to protein L-asparagine → protein asparagine + dolichyl diphosphooligosaccharide | cytoplasm | - | KLMA_40592 | -
Dolichyl-diphosphooligosaccharide:protein-L-asparagine oligopolysaccharidotransferase | protein asparagine + dolichyl diphosphooligosaccharide → H+ + dolichyl diphosphate + glycoprotein with the oligosaccharide chain attached by N-glycosyl linkage to protein L-asparagine | cytoplasm | - | KLMA_30378 | -
Dolichyl-diphosphooligosaccharide:protein-L-asparagine oligopolysaccharidotransferase | H+ + dolichyl diphosphate + glycoprotein with the oligosaccharide chain attached by N-glycosyl linkage to protein L-asparagine → protein asparagine + dolichyl diphosphooligosaccharide | cytoplasm | - | KLMA_30378 | -
Dolichyl-diphosphooligosaccharide:protein-L-asparagine oligopolysaccharidotransferase | protein asparagine + dolichyl diphosphooligosaccharide → H+ + dolichyl diphosphate + glycoprotein with the oligosaccharide chain attached by N-glycosyl linkage to protein L-asparagine | cytoplasm | - | KLMA_50390 | -
Dolichyl-diphosphooligosaccharide:protein-L-asparagine oligopolysaccharidotransferase | H+ + dolichyl diphosphate + glycoprotein with the oligosaccharide chain attached by N-glycosyl linkage to protein L-asparagine → protein asparagine + dolichyl diphosphooligosaccharide | cytoplasm | - | KLMA_50390 | -
G10599[c]+G10618[c]<=>G00008[c]+G10622[c] | G10622 + G00008 → G10618 + G10599 | cytoplasm | - | KLMA_60055 | -
G00009[c]+H2O[c]<=>D-glucose[c]+G00171[c] | H2O + G00009 → D-glucose + G00171 | cytoplasm | - | KLMA_20048 | -
G00009[c]+H2O[c]<=>D-glucose[c]+G00171[c] | D-glucose + G00171 → H2O + G00009 | cytoplasm | - | KLMA_20048 | -
G00010[c]+H2O[c]<=>D-glucose[c]+G00011[c] | D-glucose + G00011 → H2O + G00010 | cytoplasm | - | KLMA_20272 | -
G00010[c]+H2O[c]<=>D-glucose[c]+G00011[c] | H2O + G00010 → D-glucose + G00011 | cytoplasm | - | KLMA_20272 | -
ATP:D-glucose 6-phosphotransferase | H+ + ATP + D-glucose → ADP + D-glucose 6-phosphate | cytoplasm | - | KLMA_10051 | -